One subsystem of EMBL GEMs Rhodopseudomonas palustris HaA2, a genome-scale metabolic model of Rhodopseudomonas palustris HaA2: 10 reactions and 1 gene.
The model file names no subsystems; reactions are grouped by the subsystem or pathway that their identifiers have in BiGG, VMH, KEGG or MetaCyc, so a group may be only a fragment of its pathway.

reaction | equation | compartment | EC | gene rule | PMID
FASm220 | 3 H+ + (S)-Methylmalonyl-CoA + 2 NADPH + Arachidic acid => CO2 + CoA + H2O + 2 NADP+ + Methyl behenic acid | cytosol | - | WP_011441967.1 | -
FASm240 | 3 H+ + (S)-Methylmalonyl-CoA + 2 NADPH + Methyl behenic acid => CO2 + CoA + H2O + 2 NADP+ + Dimethyl lignoceric acid | cytosol | - | WP_011441967.1 | -
FASm260 | 3 H+ + (S)-Methylmalonyl-CoA + 2 NADPH + Dimethyl lignoceric acid => CO2 + CoA + H2O + 2 NADP+ + Tri-methyl hexacosanoate | cytosol | - | WP_011441967.1 | -
FASm280 | 3 H+ + (S)-Methylmalonyl-CoA + 2 NADPH + Tri-methyl hexacosanoate => CO2 + CoA + H2O + 2 NADP+ + Tetra-methyl octacosanoate | cytosol | - | WP_011441967.1 | -
PDIMAS | 2 H+ + 2 Tetra-methyl octacosanoate + Phthiocerol A => 2 H2O + Phthiocerol dimycocerosate A (Mtb) | cytosol | - | - | -
GGLUCT2 | 5 L Glutamyl L alanine => L-Alanine + 5-Oxoproline | cytosol | - | - | -
PREPTHS | 14 H+ + 2 Malonyl-CoA + 2 (S)-Methylmalonyl-CoA + 10 NADPH + Eicosanoyl-ACP (n-C20:0) => 2 CO2 + 4 CoA + 5 H2O + 10 NADP+ + Phthiocerol precursor bound ACP | cytosol | - | - | -
PREPHACPH | H2O + Phthiocerol precursor bound ACP => Acyl carrier protein + H+ + Phthiocerol precursor | cytosol | - | - | -
PHTHDLS | H+ + Phthiocerol precursor => CO2 + Phthiodolone | cytosol | - | - | -
PHTHS | S-Adenosyl-L-methionine + NADPH + Phthiodolone => S-Adenosyl-L-homocysteine + NADP+ + Phthiocerol A | cytosol | - | - | -

Subsystem: Membrane Metabolism